One subsystem of Path2Models BMID000000140288, a genome-scale metabolic model of Mesorhizobium sp. (strain BNC1): 35 reactions and 63 genes.
The model assigns no subsystems; reactions are grouped by the KEGG pathway of their KEGG reaction, so a group may be only a fragment of its pathway. Arrows are two-way because the pipeline did not curate directions.

reaction | equation | compartment | EC | gene rule | PMID
Palmitoyl-CoA:oxygen 2-oxidoreductase | H(+) + palmitoyl-CoA + FAD ⇌ H(+) + FADH2 + (E)-hexadec-2-enoyl-CoA | intracellular | 1.3.3.6, 1.3.8.7, 1.3.8.8, 1.3.8.9, 1.3.99.-, 1.3.99.13, 1.3.99.3 | Meso_3036 or Meso_0023 or Meso_0723 or Meso_3278 or Meso_3279 or Meso_3281 | -
(S)-3-Hydroxyhexadecanoyl-CoA hydro-lyase | H2O + (E)-hexadec-2-enoyl-CoA ⇌ (S)-3-hydroxypalmitoyl-CoA | intracellular | 4.2.1.17, 4.2.1.74 | Meso_0021 or Meso_1524 or Meso_3752 or Meso_4101 | -
(S)-3-Hydroxyhexadecanoyl-CoA:NAD+ oxidoreductase | H(+) + NADH(2-) + 3-oxopalmitoyl-CoA(4-) ⇌ NAD(+) + (S)-3-hydroxypalmitoyl-CoA | intracellular | 1.1.1.211, 1.1.1.35 | Meso_0021 or Meso_1524 or Meso_3751 | -
(S)-3-Hydroxybutanoyl-CoA:NAD+ oxidoreductase | H(+) + NADH(2-) + acetoacetyl-CoA(4-) ⇌ (S)-3-hydroxybutanoyl-CoA(4-) + NAD(+) | intracellular | 1.1.1.157, 1.1.1.211, 1.1.1.35 | Meso_0021 or Meso_1524 or Meso_3751 or Meso_2946 or Meso_2948 or Meso_3035 | -
(S)-3-Hydroxybutanoyl-CoA hydro-lyase | H2O + crotonoyl-CoA(4-) ⇌ (S)-3-hydroxybutanoyl-CoA(4-) | intracellular | 4.2.1.-, 4.2.1.116, 4.2.1.17, 4.2.1.55 | Meso_0021 or Meso_1524 or Meso_3752 or Meso_4101 or MetaCyc_GI09_4546_MONOMER or MetaCyc_GI09_488_MONOMER or MetaCyc_GI09_1972_MONOMER or MetaCyc_GI09_3344_MONOMER or MetaCyc_GI09_3703_MONOMER | -
(S)-3-Hydroxybutanoyl-CoA 3-epimerase | (R)-3-hydroxybutanoyl-CoA(4-) ⇌ (S)-3-hydroxybutanoyl-CoA(4-) | intracellular | 5.1.2.3 | Meso_0021 or Meso_1524 | -
(S)-hydroxyhexanoyl-CoA:NAD+ oxidoreductase | H(+) + NADH(2-) + 3-oxohexanoyl-CoA ⇌ (S)-3-hydroxyhexanoyl-CoA + NAD(+) | intracellular | 1.1.1.211, 1.1.1.35 | Meso_0021 or Meso_1524 or Meso_3751 | -
(S)-Hydroxyhexanoyl-CoA hydro-lyase | H2O + trans-hex-2-enoyl-CoA ⇌ (S)-3-hydroxyhexanoyl-CoA | intracellular | 4.2.1.-, 4.2.1.17, 4.2.1.74 | Meso_0021 or Meso_1524 or Meso_3752 or Meso_4101 | -
(S)-hydroxyoctanoyl-CoA:NAD+ oxidoreductase | H(+) + NADH(2-) + 3-oxooctanoyl-CoA ⇌ (S)-3-hydroxyoctanoyl-CoA + NAD(+) | intracellular | 1.1.1.211, 1.1.1.35 | Meso_0021 or Meso_1524 or Meso_3751 | -
(S)-Hydroxyoctanoyl-CoA hydro-lyase | H2O + trans-oct-2-enoyl-CoA ⇌ (S)-3-hydroxyoctanoyl-CoA | intracellular | 4.2.1.17, 4.2.1.74 | Meso_0021 or Meso_1524 or Meso_3752 or Meso_4101 | -
(S)-hydroxydecanoyl-CoA:NAD+ oxidoreductase | H(+) + NADH(2-) + 3-oxodecanoyl-CoA ⇌ (S)-3-hydroxydecanoyl-CoA + NAD(+) | intracellular | 1.1.1.211, 1.1.1.35 | Meso_0021 or Meso_1524 or Meso_3751 | -
(S)-Hydroxydecanoyl-CoA hydro-lyase | H2O + trans-dec-2-enoyl-CoA ⇌ (S)-3-hydroxydecanoyl-CoA | intracellular | 4.2.1.17, 4.2.1.74 | Meso_0021 or Meso_1524 or Meso_3752 or Meso_4101 or MetaCyc_GI09_4546_MONOMER or MetaCyc_GI09_488_MONOMER or MetaCyc_GI09_1972_MONOMER or MetaCyc_GI09_3344_MONOMER or MetaCyc_GI09_3703_MONOMER or MetaCyc_GI09_1148_MONOMER or MetaCyc_GI09_2999_MONOMER or MetaCyc_GI09_3815_MONOMER or MetaCyc_GI09_4169_MONOMER | -
(S)-3-hydroxydodecanoyl-CoA:NAD+ oxidoreductase | H(+) + NADH(2-) + 3-oxolauroyl-CoA ⇌ (S)-3-hydroxylauroyl-CoA + NAD(+) | intracellular | 1.1.1.211, 1.1.1.35 | Meso_0021 or Meso_1524 or Meso_3751 | -
(S)-3-Hydroxydodecanoyl-CoA hydro-lyase | H2O + trans-dodec-2-enoyl-CoA(4-) ⇌ (S)-3-hydroxylauroyl-CoA | intracellular | 4.2.1.17, 4.2.1.74 | Meso_0021 or Meso_1524 or Meso_3752 or Meso_4101 | -
primary_alcohol:NAD+ oxidoreductase | H(+) + NADH(2-) + aldehyde ⇌ NAD(+) + a primary alcohol | intracellular | 1.1.1.1, 1.1.1.71 | Meso_1317 or Meso_1868 or Meso_2263 or Meso_2671 or MetaCyc_GI09_1339_MONOMER or MetaCyc_GI09_1721_MONOMER or MetaCyc_GI09_2978_MONOMER or MetaCyc_GI09_2995_MONOMER or MetaCyc_GI09_3346_MONOMER or MetaCyc_GI09_3466_MONOMER | -
(S)-3-Hydroxytetradecanoyl-CoA:NAD+ oxidoreductase | H(+) + NADH(2-) + 3-oxotetradecanoyl-CoA ⇌ (S)-3-hydroxytetradecanoyl-CoA + NAD(+) | intracellular | 1.1.1.211, 1.1.1.35 | Meso_0021 or Meso_1524 or Meso_3751 | -
(S)-3-Hydroxytetradecanoyl-CoA hydro-lyase | H2O + trans-tetradec-2-enoyl-CoA ⇌ (S)-3-hydroxytetradecanoyl-CoA | intracellular | 4.2.1.17, 4.2.1.74 | Meso_0021 or Meso_1524 or Meso_3752 or Meso_4101 | -
Aldehyde:NAD+ oxidoreductase | H2O + aldehyde + NAD(+) ⇌ 2 H(+) + NADH(2-) + fatty acid anion | intracellular | 1.2.1.3, 1.2.1.5 | Meso_0313 or Meso_1958 or Meso_2524 or Meso_3627 or Meso_3974 or Meso_4607 or MetaCyc_GI09_318_MONOMER or MetaCyc_GI09_812_MONOMER or MetaCyc_GI09_833_MONOMER or MetaCyc_GI09_852_MONOMER or MetaCyc_GI09_1900_MONOMER or MetaCyc_GI09_1992_MONOMER or MetaCyc_GI09_2532_MONOMER or MetaCyc_GI09_2697_MONOMER or MetaCyc_GI09_2973_MONOMER or MetaCyc_GI09_3364_MONOMER or MetaCyc_GI09_3651_MONOMER or MetaCyc_GI09_3690_MONOMER or MetaCyc_GI09_3829_MONOMER or MetaCyc_GI09_4040_MONOMER | -
aldehyde:acceptor oxidoreductase | H2O + aldehyde + an oxidized electron acceptor ⇌ H(+) + AH2 + fatty acid anion | intracellular | 1.2.99.3, 1.2.99.6, 1.2.99.7 | MetaCyc_GI09_573_MONOMER or MetaCyc_GI09_2562_MONOMER or MetaCyc_GI09_4679_MONOMER | -
Decanoyl-CoA:(acceptor) 2,3-oxidoreductase | H(+) + FADH2 + trans-dec-2-enoyl-CoA ⇌ H(+) + decanoyl-CoA + FAD | intracellular | 1.3.3.6, 1.3.8.7, 1.3.8.8, 1.3.99.-, 1.3.99.13, 1.3.99.3 | Meso_3036 or Meso_0023 or Meso_0723 or Meso_3278 or Meso_3279 or Meso_3281 | -
Decanoyl-CoA:acetyl-CoA C-acyltransferase | CoA + 3-oxolauroyl-CoA ⇌ acetyl-CoA(4-) + decanoyl-CoA | intracellular | 2.3.1.155, 2.3.1.16, 2.3.1.9 | Meso_2825 | -
butanoyl-CoA:acetyl-CoA C-butanoyltransferase | CoA + 3-oxohexanoyl-CoA ⇌ acetyl-CoA(4-) + butanoyl-CoA | intracellular | 2.3.1.155, 2.3.1.16, 2.3.1.9 | Meso_0022 or Meso_1523 or Meso_3374 or Meso_3505 or Meso_2825 | -
Hexanoyl-CoA:acetyl-CoA C-acyltransferase | CoA + 3-oxooctanoyl-CoA ⇌ acetyl-CoA(4-) + hexanoyl-CoA | intracellular | 2.3.1.155, 2.3.1.16, 2.3.1.9 | Meso_2825 | -
Octanoyl-CoA:acetyl-CoA C-acyltransferase | CoA + 3-oxodecanoyl-CoA ⇌ acetyl-CoA(4-) + octanoyl-CoA(4-) | intracellular | 2.3.1.155, 2.3.1.16, 2.3.1.9 | Meso_2825 | -
Lauroyl-CoA:acetyl-CoA C-acyltransferase | CoA + 3-oxotetradecanoyl-CoA ⇌ acetyl-CoA(4-) + lauroyl-CoA(4-) | intracellular | 2.3.1.155, 2.3.1.16, 2.3.1.9 | Meso_2825 | -
myristoyl-CoA:acetylCoA C-myristoyltransferase | CoA + 3-oxopalmitoyl-CoA(4-) ⇌ acetyl-CoA(4-) + myristoyl-CoA(4-) | intracellular | 2.3.1.155, 2.3.1.16, 2.3.1.9 | Meso_2825 | -
Acetyl-CoA:acetyl-CoA C-acetyltransferase | CoA + acetoacetyl-CoA(4-) ⇌ 2 acetyl-CoA(4-) | intracellular | 2.3.1.16, 2.3.1.9 | Meso_0022 or Meso_1523 or Meso_3374 or Meso_3505 | -
Tetradecanoyl-CoA:(acceptor) 2,3-oxidoreductase | H(+) + myristoyl-CoA(4-) + FAD ⇌ H(+) + FADH2 + trans-tetradec-2-enoyl-CoA | intracellular | 1.3.3.6, 1.3.8.7, 1.3.8.8, 1.3.8.9, 1.3.99.-, 1.3.99.13, 1.3.99.3 | Meso_3036 or Meso_0023 or Meso_0723 or Meso_3278 or Meso_3279 or Meso_3281 | -
Lauroyl-CoA:(acceptor) 2,3-oxidoreductase | H(+) + lauroyl-CoA(4-) + FAD ⇌ H(+) + FADH2 + trans-dodec-2-enoyl-CoA(4-) | intracellular | 1.3.3.6, 1.3.8.7, 1.3.8.8, 1.3.99.-, 1.3.99.13, 1.3.99.3 | Meso_3036 or Meso_0023 or Meso_0723 or Meso_3278 or Meso_3279 or Meso_3281 | -
Octanoyl-CoA:oxygen 2-oxidoreductase | H(+) + octanoyl-CoA(4-) + FAD ⇌ H(+) + FADH2 + trans-oct-2-enoyl-CoA | intracellular | 1.3.3.6, 1.3.8.7, 1.3.8.8, 1.3.99.-, 1.3.99.13, 1.3.99.3 | Meso_3036 or Meso_0023 or Meso_0723 or Meso_3278 or Meso_3279 or Meso_3281 | -
Hexanoyl-CoA:(acceptor) 2,3-oxidoreductase | H(+) + FADH2 + trans-hex-2-enoyl-CoA ⇌ H(+) + hexanoyl-CoA + FAD | intracellular | 1.3.3.6, 1.3.8.1, 1.3.8.7, 1.3.8.8, 1.3.99.-, 1.3.99.13, 1.3.99.2, 1.3.99.3 | Meso_3036 or Meso_0023 or Meso_0723 or Meso_3278 or Meso_3279 or Meso_3281 | -
Butanoyl-CoA:oxygen 2-oxidoreductase | H(+) + crotonoyl-CoA(4-) + FADH2 ⇌ H(+) + butanoyl-CoA + FAD | intracellular | 1.3.3.6, 1.3.8.1, 1.3.8.7, 1.3.99.-, 1.3.99.2, 1.3.99.3 | Meso_3036 or Meso_0023 or Meso_0723 or Meso_3278 or Meso_3279 or Meso_3281 | -
cis,cis-3,6-Dodecadienoyl-CoA delta3-cis-delta2-trans-isomerase | trans,cis-Lauro-2,6-dienoyl-CoA ⇌ cis,cis-3,6-Dodecadienoyl-CoA | intracellular | 5.3.3.8 | Meso_0021 or Meso_1524 | -
Glutaryl-CoA:(acceptor) 2,3-oxidoreductase (decarboxylating) | H(+) + CO(2) + crotonoyl-CoA(4-) + FADH2 ⇌ 2 H(+) + glutaryl-CoA(5-) + FAD | intracellular | 1.3.8.6, 1.3.99.7 | Meso_2481 | -
Palmitate:CoA ligase (AMP-forming) | diphosphate(3-) + AMP + palmitoyl-CoA ⇌ palmitate + CoA + ATP | intracellular | 6.2.1.12, 6.2.1.3 | Meso_0069 | -

Genes: Meso_3036, Meso_0023, Meso_0723, Meso_3278, Meso_3279, Meso_3281, Meso_0021, Meso_1524, Meso_3751, Meso_2946, Meso_2948, Meso_3035, Meso_3752, Meso_4101, MetaCyc_GI09_4546_MONOMER, MetaCyc_GI09_488_MONOMER, MetaCyc_GI09_1972_MONOMER, MetaCyc_GI09_3344_MONOMER, MetaCyc_GI09_3703_MONOMER, Meso_0022, Meso_1523, Meso_3374, Meso_3505, Meso_2825, MetaCyc_GI09_1148_MONOMER, MetaCyc_GI09_2999_MONOMER, MetaCyc_GI09_3815_MONOMER, MetaCyc_GI09_4169_MONOMER, Meso_1317, Meso_1868, Meso_2263, Meso_2671, MetaCyc_GI09_1339_MONOMER, MetaCyc_GI09_1721_MONOMER, MetaCyc_GI09_2978_MONOMER, MetaCyc_GI09_2995_MONOMER, MetaCyc_GI09_3346_MONOMER, MetaCyc_GI09_3466_MONOMER, Meso_2481, Meso_0313, Meso_1958, Meso_2524, Meso_3627, Meso_3974, Meso_4607, MetaCyc_GI09_318_MONOMER, MetaCyc_GI09_812_MONOMER, MetaCyc_GI09_833_MONOMER, MetaCyc_GI09_852_MONOMER, MetaCyc_GI09_1900_MONOMER, MetaCyc_GI09_1992_MONOMER, MetaCyc_GI09_2532_MONOMER, MetaCyc_GI09_2697_MONOMER, MetaCyc_GI09_2973_MONOMER, MetaCyc_GI09_3364_MONOMER, MetaCyc_GI09_3651_MONOMER, MetaCyc_GI09_3690_MONOMER, MetaCyc_GI09_3829_MONOMER, MetaCyc_GI09_4040_MONOMER, Meso_0069, MetaCyc_GI09_573_MONOMER, MetaCyc_GI09_2562_MONOMER, MetaCyc_GI09_4679_MONOMER

Subsystem: Fatty acid degradation